Fatty acid activation in an organism or community that the file does not name
Subsystem of SRR9220658.asm1 (Gibbons-Lab/2021_microbiome_course_data), a genome-scale metabolic model of an organism or community that the file does not name. It holds 7 reactions and 7 genes.
The model file names no subsystems; reactions are grouped by the subsystem or pathway that their identifiers have in BiGG, VMH, KEGG or MetaCyc, so a group may be only a fragment of its pathway.

reaction | equation | compartment | EC | gene rule | PMID
Fatty acid  CoA ligase  hexadecanoate | ATP + CoA + Hexadecanoate (n-C16:0) → AMP + Palmitoyl-CoA (n-C16:0CoA) + Diphosphate | cytosol | 6.2.1.3 | k141_118_127 or k141_137_29 or k141_146_116 or k141_93_193 or k141_93_370 or k141_93_91 | -
Fatty acid  CoA ligase  hexadecenoate | ATP + CoA + Hexadecenoate (n-C16:1) → AMP + Hexadecenoyl-CoA (n-C16:1CoA) + Diphosphate | cytosol | - | k141_118_127 or k141_146_116 or k141_93_193 or k141_93_370 or k141_93_91 | -
Fatty acid  CoA ligase  octadecanoate | ATP + CoA + Octadecanoate (n-C18:0) → AMP + Diphosphate + Stearoyl-CoA (n-C18:0CoA) | cytosol | 6.2.1.3 | k141_118_127 or k141_146_116 or k141_93_193 or k141_93_370 | -
Fatty acid  CoA ligase  octadecenoate | ATP + CoA + Octadecenoate (n-C18:1) → AMP + Octadecenoyl-CoA (n-C18:1CoA) + Diphosphate | cytosol | - | k141_118_127 or k141_137_29 or k141_146_116 or k141_203_41 or k141_93_193 or k141_93_370 or k141_93_91 | -
Fatty-acid--CoA ligase | ATP + CoA + Vaccenic acid → AMP + Diphosphate + Vaccenyl coenzyme A | cytosol | - | k141_93_193 | -
Linoleic acid:CoA ligase (AMP-forming) | ATP + CoA + Linoleic acid (all cis C18:2) n-6 → AMP + Linoleic coenzyme A + Diphosphate | cytosol | 6.2.1.3 | k141_118_127 or k141_146_116 or k141_93_193 or k141_93_370 | -
Fatty-acid--CoA ligase (octanoate) | ATP + CoA + Octanoate (n-C8:0) → AMP + Octanoyl-CoA (n-C8:0CoA) + Diphosphate | cytosol | 6.2.1.3 | k141_118_127 or k141_137_29 or k141_146_116 or k141_93_193 or k141_93_370 | -